Lactobacillus casei T71499 (Tjmoutinho/Lactobacillus): Amino sugar and nucleotide sugar metabolism
Organism: Lacticaseibacillus casei T71499
13 reactions and 15 genes.
The model file names no subsystems; reactions are grouped by the subsystem or pathway that their identifiers have in BiGG, VMH, KEGG or MetaCyc, so a group may be only a fragment of its pathway.

1. CDP-3,6-dideoxy-D-glucose 2-epimerase (rxn02975_c), EC 5.1.3.10
   CDPparatose <-> CDPtyvelose  (cytosol)
   Genes: 1051658_._3_._peg_._2035

2. N-Acetyl-D-glucosamine 1-phosphate 1,6-phosphomutase (rxn01505_c), EC 5.4.2.3
   N-Acetyl-D-glucosamine 6-phosphate <-> N-Acetyl-D-glucosamine1-phosphate  (cytosol)
   Genes: 1051658_._3_._peg_._154 or 1051658_._3_._peg_._2353

3. UTP:N-acetyl-alpha-D-glucosamine-1-phosphate uridylyltransferase (rxn00293_c), EC 2.7.7.23
   UTP + N-Acetyl-D-glucosamine1-phosphate <-> PPi + UDP-N-acetylglucosamine  (cytosol)
   Genes: (1051658_._3_._peg_._2614 and 1051658_._3_._peg_._2614) or 1051658_._3_._peg_._2064

4. UDP-N-acetyl-D-glucosamine 2-epimerase (rxn00292_c), EC 3.2.1.183, 5.1.3.14
   H2O + UDP-N-acetylglucosamine -> UDP + N-Acetyl-D-mannosamine  (cytosol)
   Genes: 1051658_._3_._peg_._2035

5. UDP-N-acetyl-D-glucosamine 4-epimerase (rxn00295_c), EC 5.1.3.2, 5.1.3.7
   UDP-N-acetylglucosamine <-> UDP-N-acetyl-D-galactosamine  (cytosol)
   Genes: 1051658_._3_._peg_._2041 or 1051658_._3_._peg_._725

6. UDP-N-acetyl-D-glucosamine 2-epimerase (rxn00297_c), EC 5.1.3.14
   UDP-N-acetylglucosamine <-> UDP-N-acetyl-D-mannosamine  (cytosol)
   Genes: 1051658_._3_._peg_._2035

7. Phosphoenolpyruvate:UDP-N-acetyl-D-glucosamine 1-carboxyvinyl-transferase (rxn00461_c), EC 2.5.1.7
   UDP-N-acetylglucosamine + Phosphoenolpyruvate <-> Phosphate + UDP-N-acetylglucosamine enolpyruvate  (cytosol)
   Genes: 1051658_._3_._peg_._2600

8. UDP-N-acetylmuramate:NADP+ oxidoreductase (rxn02285_c), EC 1.1.1.158, 1.3.1.98
   NADP + UDP-MurNAc <-> NADPH + H+ + UDP-N-acetylglucosamine enolpyruvate  (cytosol)
   Genes: 1051658_._3_._peg_._1033

9. N-Acetyl-D-glucosamine-6-phosphate amidohydrolase (rxn01484_c), EC 3.5.1.25
   H2O + N-Acetyl-D-glucosamine 6-phosphate <-> Acetate + D-Glucosamine phosphate  (cytosol)
   Genes: 1051658_._3_._peg_._172 or 1051658_._3_._peg_._1892

10. D-glucosamine-6-phosphate aminohydrolase (ketol isomerizing) (rxn00552_c), EC 3.5.99.6
   H2O + D-Glucosamine phosphate -> NH3 + D-fructose-6-phosphate  (cytosol)
   Genes: 1051658_._3_._peg_._485

11. D-Glucosamine 1-phosphate 1,6-phosphomutase (rxn01485_c), EC 5.4.2.10
   D-Glucosamine1-phosphate <-> D-Glucosamine phosphate  (cytosol)
   Genes: 1051658_._3_._peg_._1049 or 1051658_._3_._peg_._976

12. Acetyl-CoA:D-glucosamine-1-phosphate N-acetyltransferase (rxn03638_c), EC 2.3.1.157
   Acetyl-CoA + D-Glucosamine1-phosphate -> CoA + H+ + N-Acetyl-D-glucosamine1-phosphate  (cytosol)
   Genes: 1051658_._3_._peg_._2614 and 1051658_._3_._peg_._2614

13. ATP:D-galacturonate 1-phosphotransferase (rxn01455_c), EC 2.7.1.44
   ATP + D-Galacturonate <-> ADP + H+ + D-Galacturonate 1-phosphate  (cytosol)
   Genes: 1051658_._3_._peg_._1756

Genes: 1051658_._3_._peg_._2035, 1051658_._3_._peg_._2041, 1051658_._3_._peg_._725, 1051658_._3_._peg_._154, 1051658_._3_._peg_._2353, 1051658_._3_._peg_._172, 1051658_._3_._peg_._1892, 1051658_._3_._peg_._485, 1051658_._3_._peg_._1033, 1051658_._3_._peg_._2600, 1051658_._3_._peg_._2614, 1051658_._3_._peg_._1756, 1051658_._3_._peg_._1049, 1051658_._3_._peg_._976, 1051658_._3_._peg_._2064